One subsystem of SRR9206439.asm1 (Gibbons-Lab/2021_microbiome_course_data), a genome-scale metabolic model of an organism or community that the file does not name: 10 reactions and 7 genes.
The model file names no subsystems; reactions are grouped by the subsystem or pathway that their identifiers have in BiGG, VMH, KEGG or MetaCyc, so a group may be only a fragment of its pathway.

reaction | equation | compartment | EC | gene rule | PMID
L-arginine transport via ABC system | L-Arginine [extracellular space] + ATP [cytosol] + H2O [cytosol] → ADP [cytosol] + L-Arginine [cytosol] + H+ [cytosol] + Phosphate [cytosol] | several | 3.6.3.21 | k141_24_14 or k141_31_138 or k141_43_113 or k141_78_61 | -
L-asparagine transport via ABC system | L-Asparagine [extracellular space] + ATP [cytosol] + H2O [cytosol] → ADP [cytosol] + L-Asparagine [cytosol] + H+ [cytosol] + Phosphate [cytosol] | several | - | k141_24_14 or k141_31_138 or k141_78_61 | -
Glycine transport via ABC system | ATP [cytosol] + Glycine [extracellular space] + H2O [cytosol] → ADP [cytosol] + Glycine [cytosol] + H+ [cytosol] + Phosphate [cytosol] | several | - | k141_24_14 or k141_31_138 or k141_78_61 | -
L-lysine transport via ABC system | ATP [cytosol] + H2O [cytosol] + L-Lysine [extracellular space] → ADP [cytosol] + H+ [cytosol] + L-Lysine [cytosol] + Phosphate [cytosol] | several | 3.6.3.21 | k141_24_14 or k141_31_138 or k141_78_61 | -
NAabc | ATP [cytosol] + H2O [cytosol] + Sodium [extracellular space] → ADP [cytosol] + H+ [cytosol] + Sodium [cytosol] + Phosphate [cytosol] | several | - | k141_17_31 or k141_31_90 | -
PHEabc | ATP [cytosol] + H2O [cytosol] + L-Phenylalanine [extracellular space] → ADP [cytosol] + H+ [cytosol] + L-Phenylalanine [cytosol] + Phosphate [cytosol] | several | - | k141_24_14 or k141_31_138 or k141_78_61 | -
L-serine transport via ABC system | ATP [cytosol] + H2O [cytosol] + L-Serine [extracellular space] → ADP [cytosol] + H+ [cytosol] + Phosphate [cytosol] + L-Serine [cytosol] | several | - | k141_24_14 or k141_31_138 or k141_78_61 | -
L-threonine transport via ABC system | ATP [cytosol] + H2O [cytosol] + L-Threonine [extracellular space] → ADP [cytosol] + H+ [cytosol] + Phosphate [cytosol] + L-Threonine [cytosol] | several | - | k141_24_14 or k141_31_138 or k141_33_6 or k141_78_61 | -
TRPabc | ATP [cytosol] + H2O [cytosol] + L-Tryptophan [extracellular space] → ADP [cytosol] + H+ [cytosol] + Phosphate [cytosol] + L-Tryptophan [cytosol] | several | - | k141_24_14 or k141_31_138 or k141_78_61 | -
TYRabc | ATP [cytosol] + H2O [cytosol] + L-Tyrosine [extracellular space] → ADP [cytosol] + H+ [cytosol] + Phosphate [cytosol] + L-Tyrosine [cytosol] | several | - | k141_24_14 or k141_31_138 or k141_78_61 | -

Genes: k141_24_14, k141_31_138, k141_43_113, k141_78_61, k141_17_31, k141_31_90, k141_33_6

Subsystem: ATP-driven transport